Methane metabolism - Bacillus sp. PVC-6B
KEGG pathway bapv00680
Organism: Bacillus sp. PVC-6B
Projected from a reference pathway through KEGG orthologs, so not all of it need apply to this organism.
Only part of this genome's gene assignments is listed here.
Class: Metabolism > Energy metabolism

Methane is metabolized principally by methanotrophs and methanogens in the global carbon cycle. Methanotrophs consume methane as the only source of carbon, while methanogens produce methane as a metabolic byproduct. Methylotrophs, which are microorganisms that can obtain energy for growth by oxidizing one-carbon compounds, such as methanol and methane, are situated between methanotrophs and methanogens. Methanogens can obtain energy for growth by converting a limited number of substrates to methane under anaerobic conditions. Three types of methanogenic pathways are known: CO2 to methane, methanol to methane, and acetate to methane. Methanogens use 2-mercaptoethanesulfonate (CoM; coenzyme M) as the terminal methyl carrier in methanogenesis and have four enzymes for CoM biosynthesis. Coenzyme B-Coenzyme M heterodisulfide reductase (Hdr), requiring for the final reaction steps of methanogenic pathway, is divided into two types: cytoplasmic HdrABC in most methanogens and membrane-bound HdrED in Methanosarcina species. In methanotrophs and methyltrophs methane is oxidized to form formaldehyde, which is at the diverging point for further oxidation to CO2 for energy source and assimilation for biosynthesis. There are three pathways that convert formaldehyde to C2 or C3 compounds: serine pathway, ribulose monophosphate pathway, and xylulose monophosphate pathway. The first two pathways are found in prokaryotes and the third is found in yeast. As a special case of methylotrophs, various amines can be used as carbon sources in trimethylamine metabolism.

## Formaldehyde assimilation, ribulose monophosphate pathway (module M00345, complete in this genome)
1) D-Ribulose 5-phosphate + Formaldehyde <=> D-arabino-Hex-3-ulose 6-phosphate (R05338, EC 4.1.2.43). Catalysed by 3-hexulose-6-phosphate synthase: hxlA (ACLOAS_11935).
2) D-arabino-Hex-3-ulose 6-phosphate => D-Fructose 6-phosphate. Reaction R05339.
3) D-Fructose 6-phosphate => D-Fructose 1,6-bisphosphate. ATP + D-Fructose 6-phosphate <=> ADP + D-Fructose 1,6-bisphosphate (R00756, EC 2.7.1.11). Catalysed by 6-phosphofructokinase 1: pfkA (ACLOAS_13065).
4) D-Fructose 1,6-bisphosphate <=> D-Glyceraldehyde 3-phosphate. Reaction R01068.

## Further reactions
Acetate <=> Acetyl phosphate. ATP + Acetate <=> ADP + Acetyl phosphate (R00315, EC 2.7.2.1). Catalysed by acetate kinase: ACLOAS_13150.
Acetyl phosphate <=> Acetyl-CoA. Acetyl-CoA + Orthophosphate <=> CoA + Acetyl phosphate (R00230, EC 2.3.1.8). Catalysed by phosphate acetyltransferase: pta (ACLOAS_17195).
Formaldehyde => Formate. Formaldehyde + NAD+ + H2O <=> Formate + NADH + H+ (R00604, EC 1.2.1.46). Catalysed by glutathione-independent formaldehyde dehydrogenase: fdhA (ACLOAS_12025).

## Modules complete in this genome
Formaldehyde assimilation, ribulose monophosphate pathway (M00345)
